Inorganic Ion Transport and Metabolism in Trichodesmium erythraeum IMS101
Subsystem of KBase model GCF_000014265.1, a genome-scale metabolic model of Trichodesmium erythraeum IMS101. It holds 8 reactions and 12 genes.
The model file names no subsystems; reactions are grouped by the subsystem or pathway that their identifiers have in BiGG, VMH, KEGG or MetaCyc, so a group may be only a fragment of its pathway.

reaction | equation | compartment | EC | gene rule | PMID
rxn05625_c0: nitrite transport in via proton symport, reversible | H+ [extracellular space] + Nitrite [extracellular space] ⇌ H+ [cytosol] + Nitrite [cytosol] | several | - | TERY_RS04985 | -
rxn05516_c0: Cadmium-translocating P-type ATPase | H2O [cytosol] + ATP [cytosol] + Cd2+ [cytosol] → ADP [cytosol] + Phosphate [cytosol] + H+ [cytosol] + Cd2+ [extracellular space] | several | 3.6.3.3, 3.6.3.46, 3.A.3.-.- | TERY_RS07235 and TERY_RS10320 | -
rxn05555_c0: iron (II) transport via ABC system | H2O [cytosol] + ATP [cytosol] + Fe2+ [extracellular space] → ADP [cytosol] + Phosphate [cytosol] + H+ [cytosol] + Fe2+ [cytosol] | several | - | TERY_RS13845 | -
rxn05145_c0: phosphate-transporting ATPase | H2O [cytosol] + ATP [cytosol] + Phosphate [extracellular space] ⇌ ADP [cytosol] + 2 Phosphate [cytosol] + H+ [cytosol] | several | 3.6.3.27, 3.A.1.7.-, 7.3.2.1 | TERY_RS17005 and TERY_RS25080 and TERY_RS16980 and TERY_RS17000 and TERY_RS16995 and TERY_RS16990 | -
rxn05150_c0: zinc transport via ABC system | H2O [cytosol] + ATP [cytosol] + Zn2+ [extracellular space] → ADP [cytosol] + Phosphate [cytosol] + Zn2+ [cytosol] + H+ [cytosol] | several | 3.A.1.15.-, 7.2.2.s | TERY_RS23870 and TERY_RS23860 | -
rxn05195_c0: ATP phosphohydrolase (ferric-ion-transporting) | H2O [cytosol] + ATP [cytosol] + fe3 [extracellular space] → ADP [cytosol] + Phosphate [cytosol] + H+ [cytosol] + fe3 [cytosol] | several | 3.6.3.30, 7.2.2.e | - | -
rxn10343_c0: Mercury (Hg+2) ABC transporter | H2O [cytosol] + ATP [cytosol] + Hg2+ [cytosol] → ADP [cytosol] + Phosphate [cytosol] + H+ [cytosol] + Hg2+ [extracellular space] | several | - | TERY_RS10320 and TERY_RS07235 | -
rxn08688_c0: Hydrogen sulfide oxidation | Sulfate + H+ → 2 O2 + H2S | cytosol | - | - | -

Genes: TERY_RS04985, TERY_RS07235, TERY_RS10320, TERY_RS13845, TERY_RS17005, TERY_RS25080, TERY_RS16980, TERY_RS17000, TERY_RS16995, TERY_RS16990, TERY_RS23870, TERY_RS23860